KBase model GCF_000217815.1: Thiamine metabolism
Organism: Pseudothermotoga thermarum DSM 5069
6 reactions and 4 genes.
The model file names no subsystems; reactions are grouped by the subsystem or pathway that their identifiers have in BiGG, VMH, KEGG or MetaCyc, so a group may be only a fragment of its pathway.

1. ATP:4-amino-5-hydroxymethyl-2-methylpyrimidine 5-phosphotransferase, EC 2.7.1.49
   ATP + Toxopyrimidine <-> ADP + H+ + 4-Amino-5-phosphomethyl-2-methylpyrimidine  (cytosol)
   Genes: THETH_RS06960

2. ATP:4-amino-2-methyl-5-phosphomethylpyrimidine phosphotransferase, EC 2.7.4.7
   ATP + H+ + 4-Amino-5-phosphomethyl-2-methylpyrimidine <-> ADP + 4-Amino-2-methyl-5-diphosphomethylpyrimidine  (cytosol)
   Genes: THETH_RS06960

3. 2-methyl-4-amino-5-hydroxymethylpyrimidine-diphosphate:4-methyl-5-(2-phosphoethyl)-thiazole 2-methyl-4-aminopyridine-5-methenyltransferase, EC 2.5.1.3
   4-Methyl-5--2-phosphoethyl-thiazole + 4-Amino-2-methyl-5-diphosphomethylpyrimidine <-> PPi + Thiamine phosphate  (cytosol)
   Genes: THETH_RS06960

4. ATP:thiamin-phosphate phosphotransferase, EC 2.7.4.16
   ATP + H+ + Thiamine phosphate <-> ADP + TPP  (cytosol)
   Genes: THETH_RS00835

5. ATP:thiamine diphosphotransferase, EC 2.7.6.2
   ATP + Thiamin <-> AMP + TPP + H+  (cytosol)
   Genes: THETH_RS05460

6. 1-Deoxy-D-xylulose-5-phosphate pyruvate-lyase (carboxylating), EC 2.2.1.7
   Pyruvate + H+ + Glyceraldehyde3-phosphate -> CO2 + 1-deoxy-D-xylulose5-phosphate  (cytosol)
   Genes: THETH_RS10070

Genes: THETH_RS06960, THETH_RS05460, THETH_RS10070, THETH_RS00835